# ABC transporters - Cupriavidus sp. EM10
KEGG pathway cupe02010
Organism: Cupriavidus sp. EM10 (Prokaryotes > Bacteria > Betaproteobacteria > Cupriavidus)
The steps and any description are KEGG's general ones. This genome's genes are matched to them by orthology.
Only part of this genome's gene assignments is listed here.
Class: Environmental Information Processing > Membrane transport

[Interactions and regulation (reference wiring, genes placed by orthology)]
Key: -> activation, -| inhibition, => induced expression, =| repressed expression, --- binding, -+- dissociation, ..> indirect effect, -/- lost interaction, ... state change.
Sulfate/Thiosulfate is linked to cysT (relation type not given)
Orthophosphate is linked to the complex of pstA + pstS (relation type not given)
Nitrate/Nitrite/Cyanate is linked to ntrB (relation type not given)
Orthophosphoric monoester is linked to the complex of phnC + phnE + phnD (relation type not given)
L-Glutamate/L-Aspartate is linked to the complex of KLP38_02060 [gltJ]/KLP38_18725 [gltJ]/KLP38_27410 [gltJ] + KLP38_27415 [gltI] (relation type not given)
Lipo-oligosaccharide is linked to nodI (relation type not given)
Fe3+ is linked to KLP38_25910 [afuB] (relation type not given)
Molybdate is linked to modA (relation type not given)
Lipopolysaccharide is linked to the complex of lptB + lptG + lptF (relation type not given)
Maltose/Maltodextrin is linked to ugpC (relation type not given)
Betaine/Choline/L-Proline is linked to the complex of KLP38_03900 [opuBD] + KLP38_03905 [opuC] (relation type not given)
Galactose oligosaccharide/Cyclomaltodextrin/Maltodextrin is linked to ugpC (relation type not given)
L-Valine/L-Leucine/L-Isoleucine is linked to the complex of KLP38_13700 [livG] + KLP38_16605 [livM]/KLP38_20415 [livM] + KLP38_01170 [livH] group (KLP38_01170 [livH], KLP38_16585 [livH], KLP38_16610 [livH], KLP38_27155 [livH], KLP38_27755 [livH]) (relation type not given)
Melibiose/Raffinose/Isomaltotriose is linked to ugpC (relation type not given)
Mannitol/D-Sorbitol is linked to ugpC (relation type not given)
D-Methionine is linked to KLP38_03615 [metQ] (relation type not given)
Urea is linked to the complex of urtE + urtC + urtA/KLP38_29920 [urtA] (relation type not given)
Sucrose/Maltose/alpha,alpha-Trehalose is linked to ugpC (relation type not given)
Glutathione is linked to the complex of gsiD + gsiB (relation type not given)
Cellobiose is linked to ugpC (relation type not given)
alpha-1,5-L-Arabinobiose/alpha-1,5-L-Arabinotriose/alpha-1,5-L-Arabinotetraose is linked to ugpC (relation type not given)
Chitobiose is linked to ugpC (relation type not given)
D-Glucose/D-Mannose is linked to ugpC (relation type not given)
Adenosine/Inosine/Uridine is linked to the complex of KLP38_17745 [bmpA] + KLP38_17740 [nupA] (relation type not given)
sn-Glycerol 3-phosphate is linked to the complex of ugpE + ugpB (relation type not given)
Glycerol is linked to KLP38_10855 [glpS] (relation type not given)

[Genes]
KLP38_13700: ABC transporter ATP-binding protein [K01995]
KLP38_01170: branched-chain amino acid ABC transporter permease [K01997]
KLP38_16585: branched-chain amino acid ABC transporter permease [K01997]
KLP38_16610: branched-chain amino acid ABC transporter permease [K01997]
KLP38_27155: branched-chain amino acid ABC transporter permease [K01997]
KLP38_27755: branched-chain amino acid ABC transporter permease [K01997]
KLP38_16605: branched-chain amino acid ABC transporter permease [K01998]
KLP38_20415: branched-chain amino acid ABC transporter permease [K01998]
KLP38_25910: putative 2-aminoethylphosphonate ABC transporter permease subunit [K02011]
modA (KLP38_02900): molybdate transport system substrate-binding protein [K02020]
pstA (KLP38_10580): phosphate transport system permease protein [K02038]
pstS (KLP38_10590): phosphate transport system substrate-binding protein [K02040]
phnC (KLP38_03790): phosphonate transport system ATP-binding protein [K02041; EC 7.3.2.2]
phnC (KLP38_29860): phosphonate transport system ATP-binding protein [K02041; EC 7.3.2.2]
phnE (KLP38_03780): phosphonate transport system permease protein [K02042]
phnE (KLP38_29850): phosphonate transport system permease protein [K02042]
phnD (KLP38_03785): phosphonate transport system substrate-binding protein [K02044]
cysT (KLP38_09345): sulfate/thiosulfate transport system permease protein [K02046]
KLP38_03615: MetQ/NlpA family ABC transporter substrate-binding protein [K02073]
ugpB (KLP38_09995): sn-glycerol 3-phosphate transport system substrate-binding protein [K05813]
ugpE (KLP38_09985): sn-glycerol 3-phosphate transport system permease protein [K05815]
KLP38_03905: glycine betaine ABC transporter substrate-binding protein [K05845]
KLP38_03900: ABC transporter permease [K05846]
lptB (KLP38_01635): lipopolysaccharide export system ATP-binding protein [K06861; EC 7.5.2.5]
lptF (KLP38_13530): lipopolysaccharide export system permease protein [K07091]
KLP38_17745: BMP family protein [K07335]
nodI (KLP38_11425): lipooligosaccharide transport system ATP-binding protein [K09695]
KLP38_27415: amino acid ABC transporter substrate-binding protein [K10001]
KLP38_02060: amino acid ABC transporter permease [K10003]
KLP38_18725: amino acid ABC transporter permease [K10003]
KLP38_27410: amino acid ABC transporter permease [K10003]
ugpC (KLP38_08440): multiple sugar transport system ATP-binding protein [K10112; EC 7.5.2.-]
lptG (KLP38_13535): lipopolysaccharide export system permease protein [K11720]
urtA (KLP38_04550): urea ABC transporter substrate-binding protein [K11959]
KLP38_29920: substrate-binding protein [K11959]
urtC (KLP38_04560): urea ABC transporter permease subunit UrtC [K11961]
urtE (KLP38_04570): urea transport system ATP-binding protein [K11963]
gsiB (KLP38_09200): glutathione transport system substrate-binding protein [K13889]
gsiD (KLP38_09190): glutathione transport system permease protein [K13891]
yejB (KLP38_10475): microcin C transport system permease protein [K13894]
ntrB (KLP38_01485): nitrate/nitrite transport system permease protein [K15577]
KLP38_10855: ABC transporter ATP-binding protein [K17324]
KLP38_09380: sulfate ABC transporter substrate-binding protein [K23163]
KLP38_17740: ABC transporter ATP-binding protein [K23537]
